Butirosin and neomycin biosynthesis in Lactobacillus amylovorus (strain GRL 1112)
Subsystem of Path2Models BMID000000141700, a genome-scale metabolic model of Lactobacillus amylovorus (strain GRL 1112). It holds 1 reaction and 1 gene.
The model assigns no subsystems; reactions are grouped by the KEGG pathway of their KEGG reaction, so a group may be only a fragment of its pathway. Arrows are two-way because the pipeline did not curate directions.

reaction | equation | compartment | EC | gene rule | PMID
MNXR55424_i: FMNH2:NADP+ oxidoreductase | 2 H(+) + flavin mononucleotide + NADPH <-> FMNH2 + NADP(+) | intracellular | 1.5.1.-, 1.5.1.29, 1.5.1.38, 1.5.1.39 | MetaCyc_GI0Z_536_MONOMER | -